Cardiolipin Biosynthesis CL(i-14:0/16:0/19:0/20:0) (PW237457)

Organism: Homo sapiens
Category: Metabolic

Reactions among these elements
1. Dihydroxyacetone phosphate + NADH => Glycerol 3-phosphate + NAD; catalyst: Glycerol-3-phosphate dehydrogenase [NAD(+)], cytoplasmic (GPD1)
2. Isotetradecanoyl-CoA + Glycerol 3-phosphate => Coenzyme A + LysoPA(i-14:0/0:0); catalyst: Glycerol-3-phosphate acyltransferase (GPAM)

Proteins
Glycerol-3-phosphate dehydrogenase [NAD(+)], cytoplasmic (GPD1, P21695); 1-Acyl-sn-glycerol-3-phosphate acyltransferase epsilon (AGPAT5, Q9NUQ2); Phosphatidate cytidylyltransferase 2 (CDS2, O95674); CDP-diacylglycerol--glycerol-3-phosphate 3-phosphatidyltransferase, mitochondrial (PGS1, Q32NB8); Phosphatidylglycerophosphatase and protein-tyrosine phosphatase 1 (PTPMT1, Q8WUK0); Cardiolipin synthase (CRLS1, Q9UJA2); Glycerol-3-phosphate acyltransferase

Genes in the diagram
GPAM

Metabolites
Coenzyme A; Cytidine monophosphate; Cytidine triphosphate; Dihydroxyacetone phosphate; Glycerol 3-phosphate; Hydrogen Ion; Isotetradecanoyl-CoA; LysoPA(i-14:0/0:0); NAD; NADH; PG(16:0/16:0); Phosphate; Pyrophosphate; Water

Summary
Cardiolipin (CL) is an important component of the inner mitochondrial membrane where it constitutes about 20% of the total lipid composition. It is essential for the optimal function of numerous enzymes that are involved in mitochondrial energy metabolism (Wikipedia). Cardiolipin biosynthesis occurs mainly in the mitochondria, but there also exists an alternative synthesis route for CDP-diacylglycerol that takes place in the endoplasmic reticulum. This second route may supplement this pathway. All membrane-localized enzymes are coloured dark green in the image. First, dihydroxyacetone phosphate (or glycerone phosphate) from glycolysis is used by the cytosolic enzyme glycerol-3-phosphate dehydrogenase [NAD(+)] to synthesize sn-glycerol 3-phosphate. Second, the mitochondrial outer membrane enzyme glycerol-3-phosphate acyltransferase esterifies an acyl-group to the sn-1 position of sn-glycerol 3-phosphate to form 1-acyl-sn-glycerol 3-phosphate (lysophosphatidic acid or LPA). Third, the enzyme 1-acyl-sn-glycerol-3-phosphate acyltransferase converts LPA into phosphatidic acid (PA or 1,2-diacyl-sn-glycerol 3-phosphate) by esterifying an acyl-group to the sn-2 position of the glycerol backbone. PA is then transferred to the inner mitochondrial membrane to continue cardiolipin synthesis. Fourth, magnesium-dependent phosphatidate cytidylyltransferase catalyzes the conversion of PA into CDP-diacylglycerol. Fifth, CDP-diacylglycerol--glycerol-3-phosphate 3-phosphatidyltransferase synthesizes phosphatidylglycerophosphate (PGP). Sixth, phosphatidylglycerophosphatase and protein-tyrosine phosphatase dephosphorylates PGP to form phosphatidylglycerol (PG). Last, cardiolipin synthase catalyzes the synthesis of cardiolipin by transferring a phosphatidyl group from a second CDP-diacylglycerol to PG. It requires a divalent metal cation cofactor.

References
PMID 16678169, PMID 21173190, PMID 22409430, PMID 18238778, PMID 16460752